Fatty acid oxidation in Salmonella enterica subsp enterica serovar Enteritidis str SARB17
Subsystem of AGORA2 Salmonella enterica subsp enterica serovar Enteritidis str SARB17, a genome-scale metabolic model of Salmonella enterica subsp enterica serovar Enteritidis str SARB17, version 2.01. It holds 22 reactions and 22 genes.

1. acetyl-CoA C-acyltransferase (butanoyl-CoA) (r), EC 2.3.1.16
   Acetyl-CoA + Butanoyl-CoA <=> 3-Oxohexanoyl-CoA + CoA  (cytosol)
   Genes: (SEEERB17_RS27790 or SEEERB17_RS28770 or WP_001248132.1 or WP_001727026.1) or (SEEERB17_RS26360 or SEEERB17_RS28770 or SEEERB17_RS27790)

2. acetyl-CoA C-acyltransferase (hexanoyl-CoA) (r), EC 2.3.1.16
   Acetyl-CoA + Hexanoyl-CoA (n-C6:0CoA) <=> 3-Oxooctanoyl-CoA + CoA  (cytosol)
   Genes: WP_001727026.1 or SEEERB17_RS27790 or SEEERB17_RS28770 or WP_001248132.1

3. acetyl-CoA C-acyltransferase (octanoyl-CoA) (r), EC 2.3.1.16
   Acetyl-CoA + Octanoyl-CoA (n-C8:0CoA) <=> 3-Oxodecanoyl-CoA + CoA  (cytosol)
   Genes: WP_001248132.1 or SEEERB17_RS28770 or SEEERB17_RS27790 or WP_001727026.1

4. acetyl-CoA C-acyltransferase (decanoyl-CoA) (r), EC 2.3.1.16
   Acetyl-CoA + Decanoyl-CoA (n-C10:0CoA) <=> 3-Oxododecanoyl-CoA + CoA  (cytosol)
   Genes: SEEERB17_RS28770 or WP_001248132.1 or SEEERB17_RS27790 or WP_001727026.1

5. acetyl-CoA C-acyltransferase (dodecanoyl-CoA) (r), EC 2.3.1.16
   Acetyl-CoA + Dodecanoyl-CoA (n-C12:0CoA) <=> 3-Oxotetradecanoyl-CoA + CoA  (cytosol)
   Genes: SEEERB17_RS27790 or WP_001248132.1 or SEEERB17_RS28770 or WP_001727026.1

6. acetyl-CoA C-acyltransferase (tetradecanoyl-CoA) (r), EC 2.3.1.16
   Acetyl-CoA + Tetradecanoyl-CoA (n-C14:0CoA) <=> 3-oxopalmitoyl-CoA(4-) + CoA  (cytosol)
   Genes: SEEERB17_RS27790 or SEEERB17_RS28770 or WP_001248132.1 or WP_001727026.1

7. O-Acylcarnitine acylhydrolase
   H2O + O-Acylcarnitine <=> R total + L-Carnitine + H+  (cytosol)
   Genes: WP_001727423.1 or SEEERB17_RS31335

8. crotonobetainyl-CoA: carnitine CoA transferase, EC 2.8.3.21
   L-Carnitine + crotonobetainyl-CoA <=> L-Carnitinyl-CoA + crotonobetaine  (cytosol)
   Genes: SEEERB17_RS26210

9. Acetyl Coenzyme A Carboxylase, EC 6.4.1.2
   Acetyl-CoA + ATP + Bicarbonate => ADP + H+ + Malonyl-CoA + phosphate  (cytosol)
   Genes: WP_001728537.1

10. Malonyl Coenzyme A-Acp Transacylase, EC 2.3.1.85
   acyl carrier protein + Malonyl-CoA <=> CoA + Malonyl-[acyl-carrier protein]  (cytosol)
   Genes: WP_001728737.1 or SEEERB17_RS43600

11. Butyrobetainyl-CoA conversion to crotonobetainyl-CoA
   gamma-butyrobetainyl-CoA + NAD+ <=> crotonobetainyl-CoA + H+ + NADH  (cytosol)

12. Acylcoa Hydrolase, Cis, Cis-11, 14-Eicosadienoyl Coenzyme A
   cis,cis-11,14-eicosadienoyl-CoA + H2O => CoA + Cis,Cis-11,14-Eicosadienoic Acid + H+  (cytosol)
   Genes: SEEERB17_RS44650 or WP_000425488.1

13. (13Z,16Z)-Docosadi-13,16-enoyl-CoA hydrolase
   (13Z,16Z)-Docosadi-13,16-enoyl-CoA + H2O <=> CoA + 13,16-Docosadienoic acid + 2 H+  (cytosol)
   Genes: WP_000425488.1 or SEEERB17_RS44650

14. fatty-acyl-ACP hydrolase, EC 3.1.2.21
   H2O + Octanoyl-ACP (n-C8:0ACP) => acyl carrier protein + H+ + octanoate (n-C8:0)  (cytosol)
   Genes: SEEERB17_RS44650 or WP_000425488.1

15. Acetyl Coenzyme A Acp Transacylase, EC 2.3.1.38
   acyl carrier protein + Acetyl-CoA <=> Acetyl-ACP + CoA  (cytosol)
   Genes: SEEERB17_RS43615 and SEEERB17_RS43595

16. fatty-acyl-ACP hydrolase
   Decanoyl-ACP (n-C10:0ACP) + H2O <=> acyl carrier protein + caprate + H+  (cytosol)
   Genes: WP_000425488.1 or SEEERB17_RS44650

17. (3S)-3-Hydroxyacyl-CoA:NAD+ oxidoreductase
   (S)-3-Hydroxyacyl-CoA + NAD+ <=> 3-Oxoacyl-CoA + H+ + NADH  (cytosol)
   Genes: SEEERB17_RS27795 or SEEERB17_RS29095

18. Palmitoyl Coenzyme A Hydrolase, EC 3.1.2.2
   clupanodonyl CoA + H2O => clupanodonic acid + CoA + H+  (cytosol)
   Genes: SEEERB17_RS44650 or WP_000425488.1

19. Palmitoyl Coenzyme A Hydrolase, EC 3.1.2.2
   11Z,14Z,17Z-Eicosatrienoyl Coenzyme A + H2O => 11,14,17-Eicosatrienoic acid + CoA + H+  (cytosol)
   Genes: WP_000425488.1 or SEEERB17_RS44650

20. Palmitoyl Coenzyme A Hydrolase, EC 3.1.2.2
   adrenyl coenzyme A + H2O => adrenic acid + CoA + H+  (cytosol)
   Genes: SEEERB17_RS44650 or WP_000425488.1

21. Palmitoyl-CoA:retinol O-acyltransferase
   O2 + Palmitoyl-CoA (n-C16:0CoA) + All-trans-Retinol => Retinyl Palmitate + CoA + H2O  (cytosol)
   Genes: SEEERB17_RS27010 or WP_001727053.1 or WP_000086692.1

22. (5-Glutamyl)-Peptide:Amino-Acid 5-Glutamyltransferase Arachidonic Acid Metabolism, EC 3.4.19.14
   H2O + leukotriene C4(2-) <=> L-glutamate + Leukotriene D4  (cytosol)
   Genes: WP_001728945.1 or WP_001727639.1

Genes: SEEERB17_RS27790, SEEERB17_RS28770, WP_001248132.1, WP_001727026.1, SEEERB17_RS26360, WP_001727423.1, SEEERB17_RS31335, WP_001728537.1, SEEERB17_RS43615, SEEERB17_RS43595, SEEERB17_RS44650, WP_000425488.1, SEEERB17_RS26210, SEEERB17_RS27795, SEEERB17_RS29095, WP_001728737.1, SEEERB17_RS43600, SEEERB17_RS27010, WP_001727053.1, WP_000086692.1, WP_001728945.1, WP_001727639.1